A KEGG organism pathway
Organism: Microbacterium sp. 1.5R (Prokaryotes > Bacteria > Actinomycetota > Microbacterium)
Derived from the reference map by orthology, which does not show that the pathway is active here.

## Reaction sequence 1 (genes listed for only part of it)
1. Palmitoyl-CoA => trans-Hexadec-2-enoyl-CoA. Palmitoyl-CoA + FAD <=> trans-Hexadec-2-enoyl-CoA + FADH2 (R01279, EC 1.3.3.6, 1.3.8.7). Catalysed by acyl-CoA oxidase: BMW26_02330; acyl-CoA dehydrogenase: BMW26_02250.
2. trans-Hexadec-2-enoyl-CoA <=> (S)-3-Hydroxyhexadecanoyl-CoA. (S)-3-Hydroxyhexadecanoyl-CoA <=> trans-Hexadec-2-enoyl-CoA + H2O (R04738, EC 4.2.1.17). Catalysed by enoyl-CoA hydratase: BMW26_15320.
3. (S)-3-Hydroxyhexadecanoyl-CoA <=> 3-Oxopalmitoyl-CoA. Reaction R04737. No gene is listed for this step.
4. 3-Oxopalmitoyl-CoA <=> Tetradecanoyl-CoA + Acetyl-CoA. Tetradecanoyl-CoA + Acetyl-CoA <=> CoA + 3-Oxopalmitoyl-CoA (R03991, EC 2.3.1.16). Catalysed by acetyl-CoA acyltransferase: BMW26_08945, BMW26_15355.
5. Tetradecanoyl-CoA => trans-Tetradec-2-enoyl-CoA. Tetradecanoyl-CoA + FAD <=> trans-Tetradec-2-enoyl-CoA + FADH2 (R03990, EC 1.3.3.6, 1.3.8.7). Catalysed by acyl-CoA oxidase: BMW26_02330; acyl-CoA dehydrogenase: BMW26_02250.
6. trans-Tetradec-2-enoyl-CoA <=> (S)-3-Hydroxytetradecanoyl-CoA. (S)-3-Hydroxytetradecanoyl-CoA <=> trans-Tetradec-2-enoyl-CoA + H2O (R04740, EC 4.2.1.17). Catalysed by enoyl-CoA hydratase: BMW26_15320.
7. (S)-3-Hydroxytetradecanoyl-CoA <=> 3-Oxotetradecanoyl-CoA. Reaction R04739. No gene is listed for this step.
8. 3-Oxotetradecanoyl-CoA <=> Lauroyl-CoA + Acetyl-CoA. Lauroyl-CoA + Acetyl-CoA <=> CoA + 3-Oxotetradecanoyl-CoA (R03858, EC 2.3.1.16). Catalysed by acetyl-CoA acyltransferase: BMW26_08945, BMW26_15355.
9. Lauroyl-CoA => 2-trans-Dodecenoyl-CoA. Lauroyl-CoA + FAD <=> 2-trans-Dodecenoyl-CoA + FADH2 (R03857, EC 1.3.3.6, 1.3.8.7). Catalysed by acyl-CoA oxidase: BMW26_02330; acyl-CoA dehydrogenase: BMW26_02250.
10. 2-trans-Dodecenoyl-CoA <=> (S)-3-Hydroxydodecanoyl-CoA. (S)-3-Hydroxydodecanoyl-CoA <=> 2-trans-Dodecenoyl-CoA + H2O (R04170, EC 4.2.1.17). Catalysed by enoyl-CoA hydratase: BMW26_15320.
11. (S)-3-Hydroxydodecanoyl-CoA <=> 3-Oxododecanoyl-CoA. Reaction R04741. No gene is listed for this step.
12. 3-Oxododecanoyl-CoA <=> Decanoyl-CoA + Acetyl-CoA. Decanoyl-CoA + Acetyl-CoA <=> CoA + 3-Oxododecanoyl-CoA (R04742, EC 2.3.1.16). Catalysed by acetyl-CoA acyltransferase: BMW26_08945, BMW26_15355.
13. Decanoyl-CoA => trans-Dec-2-enoyl-CoA. Decanoyl-CoA + FAD <=> trans-Dec-2-enoyl-CoA + FADH2 (R04754, EC 1.3.3.6, 1.3.8.7). Catalysed by acyl-CoA oxidase: BMW26_02330; acyl-CoA dehydrogenase: BMW26_02250.
14. trans-Dec-2-enoyl-CoA <=> (S)-Hydroxydecanoyl-CoA. (S)-Hydroxydecanoyl-CoA <=> trans-Dec-2-enoyl-CoA + H2O (R04744, EC 4.2.1.17). Catalysed by enoyl-CoA hydratase: BMW26_15320.
15. (S)-Hydroxydecanoyl-CoA <=> 3-Oxodecanoyl-CoA. Reaction R04743. No gene is listed for this step.
16. 3-Oxodecanoyl-CoA <=> Octanoyl-CoA + Acetyl-CoA. Octanoyl-CoA + Acetyl-CoA <=> CoA + 3-Oxodecanoyl-CoA (R03778, EC 2.3.1.16). Catalysed by acetyl-CoA acyltransferase: BMW26_08945, BMW26_15355.
17. Octanoyl-CoA => trans-Oct-2-enoyl-CoA. Octanoyl-CoA + FAD <=> trans-Oct-2-enoyl-CoA + FADH2 (R03777, EC 1.3.3.6, 1.3.8.7). Catalysed by acyl-CoA oxidase: BMW26_02330; acyl-CoA dehydrogenase: BMW26_02250.
18. trans-Oct-2-enoyl-CoA <=> (S)-3-Hydroxyoctanoyl-CoA. (S)-3-Hydroxyoctanoyl-CoA <=> trans-Oct-2-enoyl-CoA + H2O (R04746, EC 4.2.1.17). Catalysed by enoyl-CoA hydratase: BMW26_15320.
19. (S)-3-Hydroxyoctanoyl-CoA <=> 3-Oxooctanoyl-CoA. Reaction R04745. No gene is listed for this step.
20. 3-Oxooctanoyl-CoA <=> Hexanoyl-CoA + Acetyl-CoA. Hexanoyl-CoA + Acetyl-CoA <=> CoA + 3-Oxooctanoyl-CoA (R04747, EC 2.3.1.16). Catalysed by acetyl-CoA acyltransferase: BMW26_08945, BMW26_15355.
21. Hexanoyl-CoA => trans-Hex-2-enoyl-CoA. Hexanoyl-CoA + FAD <=> trans-Hex-2-enoyl-CoA + FADH2 (R04751, EC 1.3.3.6, 1.3.8.7). Catalysed by acyl-CoA oxidase: BMW26_02330; acyl-CoA dehydrogenase: BMW26_02250.
22. trans-Hex-2-enoyl-CoA <=> (S)-Hydroxyhexanoyl-CoA. (S)-Hydroxyhexanoyl-CoA <=> trans-Hex-2-enoyl-CoA + H2O (R04749, EC 4.2.1.17). Catalysed by enoyl-CoA hydratase: BMW26_15320.
23. (S)-Hydroxyhexanoyl-CoA <=> 3-Oxohexanoyl-CoA. Reaction R04748. No gene is listed for this step.
24. 3-Oxohexanoyl-CoA <=> Butanoyl-CoA + Acetyl-CoA. Acetyl-CoA + Butanoyl-CoA <=> CoA + 3-Oxohexanoyl-CoA (R01177, EC 2.3.1.16, 2.3.1.9). Catalysed by acetyl-CoA C-acetyltransferase: BMW26_07320, BMW26_14585; acetyl-CoA acyltransferase: BMW26_08945, BMW26_15355.
25. Butanoyl-CoA => Crotonoyl-CoA. Butanoyl-CoA + FAD <=> FADH2 + Crotonoyl-CoA (R01175, EC 1.3.3.6, 1.3.8.7). Catalysed by acyl-CoA oxidase: BMW26_02330; acyl-CoA dehydrogenase: BMW26_02250.
26. Crotonoyl-CoA <=> (S)-3-Hydroxybutanoyl-CoA. (S)-3-Hydroxybutanoyl-CoA <=> Crotonoyl-CoA + H2O (R03026, EC 4.2.1.17). Catalysed by enoyl-CoA hydratase: BMW26_15320.
27. (S)-3-Hydroxybutanoyl-CoA <=> Acetoacetyl-CoA. Reaction R01975. No gene is listed for this step.
28. Acetoacetyl-CoA <=> Acetyl-CoA. 2 Acetyl-CoA <=> CoA + Acetoacetyl-CoA (R00238, EC 2.3.1.16, 2.3.1.9). Catalysed by acetyl-CoA C-acetyltransferase: BMW26_07320, BMW26_14585; acetyl-CoA acyltransferase: BMW26_08945, BMW26_15355.

## Further reactions
  Hexadecanoic acid <=> Palmitoyl-CoA. ATP + Hexadecanoic acid + CoA <=> AMP + Palmitoyl-CoA + Diphosphate (R01280, EC 6.2.1.3). Catalysed by long-chain-fatty-acid---CoA ligase: BMW26_08020, BMW26_10725, BMW26_16200, BMW26_16380.
  Glutaryl-CoA => Crotonoyl-CoA. Glutaryl-CoA + FAD <=> FADH2 + Crotonoyl-CoA + CO2 (R02487, EC 1.3.8.6). Catalysed by glutaryl-CoA dehydrogenase: BMW26_04345, BMW26_04485.
  Primary alcohol <=> Aldehyde. Primary alcohol + NAD+ <=> Aldehyde + NADH + H+ (R00623, EC 1.1.1.1). Catalysed by alcohol dehydrogenase, propanol-preferring: BMW26_01330.
  Aldehyde <=> Fatty acid. Aldehyde + NAD+ + H2O <=> Fatty acid + NADH + H+ (R00631, EC 1.2.1.3). Catalysed by aldehyde dehydrogenase (NAD+): BMW26_10285.

The pathway described above: Fatty acid degradation - Microbacterium sp. 1.5R
KEGG pathway micr00071
Class: Metabolism > Lipid metabolism

## Modules complete in this genome
  beta-Oxidation, acyl-CoA synthesis (M00086)
